Path2Models BMID000000141496: Amino sugar and nucleotide sugar metabolism
Organism: Leadbetterella byssophila (strain DSM 17132 / KACC 11308 / 4M15)
30 reactions and 44 genes.
The model assigns no subsystems; reactions are grouped by the KEGG pathway of their KEGG reaction, so a group may be only a fragment of its pathway. Arrows are two-way because the pipeline did not curate directions.

reaction | equation | compartment | EC | gene rule | PMID
MNXR2597_i: GDP-L-fucose:NADP+ 4-oxidoreductase (3,5-epimerizing) | H(+) + GDP-4-dehydro-6-deoxy-alpha-D-mannose(2-) + NADPH <-> GDP-beta-L-fucose(2-) + NADP(+) | intracellular | 1.1.1.271 | Lbys_2899 | -
MNXR55988_i: UDP-N-acetylmuramate:NADP+ oxidoreductase | H(+) + UDP-N-acetyl-3-O-(1-carboxylatovinyl)-alpha-D-glucosamine + NADPH <-> NADP(+) + UDP-N-acetyl-alpha-D-muramate | intracellular | 1.1.1.158 | Lbys_3111 or MetaCyc_GHFA_3162_MONOMER | -
MNXR56251_i: UDP-N-acetylmuramate:NADP+ oxidoreductase | H(+) + NADH(2-) + UDP-N-acetyl-3-O-(1-carboxylatovinyl)-alpha-D-glucosamine <-> UDP-N-acetyl-alpha-D-muramate + NAD(+) | intracellular | 1.1.1.158 | Lbys_3111 | -
MNXR24865_i: UDP-glucose:NAD+ 6-oxidoreductase | H2O + UDP-D-glucose(2-) + 2 NAD(+) <-> 3 H(+) + 2 NADH(2-) + UDP-alpha-D-glucuronate(3-) | intracellular | 1.1.1.22 | Lbys_0096 or MetaCyc_GHFA_97_MONOMER | -
MNXR60312_i: R06894 | H2O + 2 NAD(+) + UDP-N-acetyl-alpha-D-galactosamine <-> 2 H(+) + H(+) + 2 NADH(2-) + UDP-N-2-acetamido-2-deoxy-alpha-D-glucuronate | intracellular | 1.1.1.- | Lbys_0845 | -
MNXR2783_i: GDP-mannose 4,6-hydro-lyase (GDP-4-dehydro-6-deoxy-D-mannose-forming) | H2O + GDP-4-dehydro-6-deoxy-alpha-D-mannose(2-) <-> GDP-alpha-D-mannose | intracellular | 4.2.1.47 | Lbys_2927 or MetaCyc_GHFA_2498_MONOMER or MetaCyc_GHFA_2975_MONOMER | -
MNXR3412_i: GTP:alpha-D-mannose-1-phosphate guanylyltransferase | H(+) + GTP + alpha-D-mannose 1-phosphate(2-) <-> diphosphate(3-) + GDP-alpha-D-mannose | intracellular | 2.7.7.13 | Lbys_2011 or MetaCyc_GHFA_2033_MONOMER | -
MNXR55693_i: GDP:D-mannose-1-phosphate guanylyltransferase | H(+) + GDP-alpha-D-mannose + phosphate <-> H(+) + GDP(2-) + alpha-D-mannose 1-phosphate(2-) | intracellular | 2.7.7.22 | Lbys_2011 | -
MNXR4351_i: D-mannose 6-phosphate 1,6-phosphomutase | alpha-D-mannose 1-phosphate(2-) <-> D-mannopyranose 6-phosphate(2-) | intracellular | 5.4.2.8 | Lbys_3342 or MetaCyc_GHFA_3394_MONOMER | -
MNXR35641_i: D-mannose-6-phosphate aldose-ketose-isomerase | beta-D-fructofuranose 6-phosphate(2-) <-> D-mannopyranose 6-phosphate(2-) | intracellular | 5.3.1.8 | MetaCyc_GHFA_528_MONOMER or MetaCyc_GHFA_2885_MONOMER | -
MNXR33817_i: CTP:alpha-D-glucose-1-phosphate cytidylyltransferase | H(+) + diphosphate(3-) + CDP-D-glucose(2-) <-> H(+) + CTP(3-) + alpha-D-glucose 1-phosphate(2-) | intracellular | 2.7.7.33 | Lbys_2468 or MetaCyc_GHFA_2502_MONOMER | -
MNXR34277_i: alpha-D-Glucose 1-phosphate 1,6-phosphomutase | alpha-D-glucose 6-phosphate(2-) <-> alpha-D-glucose 1-phosphate(2-) | intracellular | 5.4.2.10, 5.4.2.2, 5.4.2.5, 5.4.2.6, 5.4.2.8 | Lbys_1694 or MetaCyc_GHFA_1715_MONOMER or MetaCyc_GHFA_3394_MONOMER | -
MNXR56013_i: UDP-glucose:alpha-D-galactose-1-phosphate uridylyltransferase | alpha-D-galactose 1-phosphate(2-) + UDP-D-glucose(2-) <-> alpha-D-glucose 1-phosphate(2-) + UDP-alpha-D-galactose | intracellular | 2.7.7.12 | - | -
MNXR33815_i: ATP:alpha-D-glucose-1-phosphate adenylyltransferase | H(+) + ATP + alpha-D-glucose 1-phosphate(2-) <-> diphosphate(3-) + ADP-D-glucose | intracellular | 2.7.7.27 | - | -
MNXR55998_i: UDP-glucose 4-epimerase | UDP-D-glucose(2-) <-> UDP-alpha-D-galactose | intracellular | 5.1.3.2 | Lbys_1312 or MetaCyc_GHFA_1330_MONOMER | -
MNXR32659_i: ATP:D-galactose 1-phosphotransferase | H(+) + alpha-D-galactose 1-phosphate(2-) + ADP <-> ATP + D-galactopyranose | intracellular | 2.7.1.6 | Lbys_2575 | -
MNXR542_i: N-Acetyl-D-glucosamine-6-phosphate amidohydrolase | H2O + N-acetyl-D-glucosamine 6-phosphate <-> acetate + 2-ammonio-2-deoxy-D-glucopyranose 6-phosphate(1-) | intracellular | 3.5.1.25 | Lbys_1408 or MetaCyc_GHFA_1427_MONOMER | -
MNXR37162_i: L-glutamine:D-fructose-6-phosphate isomerase (deaminating) | L-glutamine zwitterion + beta-D-fructofuranose 6-phosphate(2-) <-> 2-ammonio-2-deoxy-D-glucopyranose 6-phosphate(1-) + L-glutamate | intracellular | 2.6.1.16 | Lbys_3195 or Lbys_0083 or Lbys_2169 or MetaCyc_GHFA_3246_MONOMER | -
MNXR37125_i: D-glucosamine-6-phosphate aminohydrolase (ketol isomerizing) | H2O + 2-ammonio-2-deoxy-D-glucopyranose 6-phosphate(1-) <-> NH4(+) + beta-D-fructofuranose 6-phosphate(2-) | intracellular | 3.5.99.6 | Lbys_2169 or Lbys_0083 or Lbys_3195 or MetaCyc_GHFA_2192_MONOMER | -
MNXR35757_i: alpha-D-Glucose 6-phosphate ketol-isomerase | beta-D-fructofuranose 6-phosphate(2-) <-> alpha-D-glucose 6-phosphate(2-) | intracellular | 5.3.1.9 | Lbys_3384 or MetaCyc_GHFA_3436_MONOMER | -
MNXR14890_i: ATP:alpha-D-glucose 6-phosphotransferase | H(+) + alpha-D-glucose 6-phosphate(2-) + ADP <-> ATP + alpha-D-glucose | intracellular | 2.7.1.1, 2.7.1.2 | Lbys_2938 | -
MNXR14977_i: Polyphosphate:D-glucose 6-phosphotransferase | an oligophosphate + alpha-D-glucose <-> an oligophosphate + alpha-D-glucose 6-phosphate(2-) | intracellular | 2.7.1.63 | Lbys_2938 | -
MNXR375_i: acetyl-CoA:D-glucosamine-6-phosphate N-acetyltransferase | H(+) + CoA + N-acetyl-D-glucosamine 6-phosphate <-> acetyl-CoA(4-) + 2-ammonio-2-deoxy-D-glucopyranose 6-phosphate(1-) | intracellular | 2.3.1.4 | Lbys_1408 | -
MNXR57352_i: UDP-4-deoxy-4-formamido-L-arabinose:undecaprenyl-phosphate 4-deoxy-4-formamido-L-arabinosyltransferase | UDP-4-deoxy-4-formamido-beta-L-arabinose + ditrans,octacis-undecaprenyl phosphate <-> 4-deoxy-4-formamido-alpha-L-arabinopyranosyl di-trans,octa-cis-undecaprenyl phosphate + UDP | intracellular | 2.4.2.-, 2.7.8.30, 2.7.8.- | Lbys_0623 | -
MNXR55980_i: Phosphoenolpyruvate:UDP-N-acetyl-D-glucosamine 1-carboxyvinyl-transferase | UDP-N-acetyl-alpha-D-glucosamine(2-) + phosphoenolpyruvate <-> UDP-N-acetyl-3-O-(1-carboxylatovinyl)-alpha-D-glucosamine + phosphate | intracellular | 2.5.1.7 | Lbys_1769 or MetaCyc_GHFA_1790_MONOMER | -
MNXR393_i: N-acetylmuramate 6-phosphate hydro-lyase (N-acetyl-D-glucosamine 6-phosphate forming) | (R)-lactate + N-acetyl-D-glucosamine 6-phosphate <-> N-acetyl-beta-muramate 6-phosphate + H2O | intracellular | 4.2.1.126 | Lbys_3004 | -
MNXR5635_i: chitobiose N-acetylglucosaminohydrolase | N,N'-diacetylchitobiose + H2O <-> 2 N-acetyl-D-glucosamine | intracellular | 3.2.1.52 | Lbys_1703 or Lbys_2160 or MetaCyc_GHFA_1724_MONOMER or MetaCyc_GHFA_2183_MONOMER | -
MNXR15051_i: CDPglucose 4,6-hydro-lyase | CDP-4-dehydro-6-deoxy-D-glucose(2-) + H2O <-> CDP-D-glucose(2-) | intracellular | 4.2.1.45 | Lbys_2467 or MetaCyc_GHFA_2501_MONOMER | -
MNXR14817_i: D-xylose xylohydrolase | H2O + 1,4-beta-D-Xylan <-> D-xylose + 1,4-beta-D-Xylan | intracellular | 3.2.1.37 | Lbys_2326 | -
MNXR14886_i: alpha-L-arabinan arabinofuranohydrolase | H2O + Arabinan <-> L-arabinopyranose + Arabinan | intracellular | 3.2.1.55 | Lbys_2326 or Lbys_2512 | -

Genes: Lbys_3384, MetaCyc_GHFA_3436_MONOMER, Lbys_1694, MetaCyc_GHFA_1715_MONOMER, MetaCyc_GHFA_3394_MONOMER, Lbys_2938, Lbys_0096, MetaCyc_GHFA_97_MONOMER, Lbys_3342, Lbys_2899, Lbys_2927, MetaCyc_GHFA_2498_MONOMER, MetaCyc_GHFA_2975_MONOMER, Lbys_2011, MetaCyc_GHFA_2033_MONOMER, Lbys_1312, MetaCyc_GHFA_1330_MONOMER, Lbys_2575, Lbys_3195, Lbys_0083, Lbys_2169, MetaCyc_GHFA_3246_MONOMER, Lbys_2326, Lbys_2468, MetaCyc_GHFA_2502_MONOMER, MetaCyc_GHFA_2192_MONOMER, Lbys_1408, MetaCyc_GHFA_1427_MONOMER, Lbys_0623, Lbys_1769, MetaCyc_GHFA_1790_MONOMER, Lbys_3111, MetaCyc_GHFA_3162_MONOMER, Lbys_3004, Lbys_1703, Lbys_2160, MetaCyc_GHFA_1724_MONOMER, MetaCyc_GHFA_2183_MONOMER, Lbys_2467, MetaCyc_GHFA_2501_MONOMER, Lbys_0845, Lbys_2512, MetaCyc_GHFA_528_MONOMER, MetaCyc_GHFA_2885_MONOMER